Pantothenate and CoA biosynthesis in Cyanothece sp. (strain PCC 8802)
Subsystem of Path2Models BMID000000141964, a genome-scale metabolic model of Cyanothece sp. (strain PCC 8802). It holds 20 reactions and 28 genes.
The model assigns no subsystems; reactions are grouped by the KEGG pathway of their KEGG reaction, so a group may be only a fragment of its pathway. Arrows are two-way because the pipeline did not curate directions.

1. pyruvate:pyruvate acetaldehydetransferase (decarboxylating) (MNXR392_i), EC 2.2.1.6, 4.1.3.18
   H(+) + 2 pyruvate <-> CO(2) + 2-acetyllactate  (intracellular)
   Genes: Cyan8802_0929 or Cyan8802_3652 or Cyan8802_4208 or MetaCyc_GJC3_935_MONOMER or MetaCyc_GJC3_4257_MONOMER or MetaCyc_GJC3_3691_MONOMER

2. 2,3-Dihydroxy-3-methylbutanoate:NADP+ oxidoreductase (isomerizing) (MNXR3145_i), EC 1.1.1.86
   H(+) + 2-acetyllactate + NADPH <-> NADP(+) + 2,3-dihydroxy-3-methylbutanoate  (intracellular)
   Genes: Cyan8802_1020 or MetaCyc_GJC3_1026_MONOMER

3. 2,3-Dihydroxy-3-methylbutanoate hydro-lyase (MNXR1535_i), EC 4.2.1.9
   2,3-dihydroxy-3-methylbutanoate <-> H2O + 3-methyl-2-oxobutanoate  (intracellular)
   Genes: Cyan8802_2999 or MetaCyc_GJC3_3024_MONOMER

4. L-Valine:2-oxoglutarate aminotransferase (MNXR32586_i), EC 2.6.1.42, 2.6.1.6
   3-methyl-2-oxobutanoate + L-glutamate <-> L-valine zwitterion + 2-oxoglutarate  (intracellular)
   Genes: Cyan8802_3298 or MetaCyc_GJC3_3331_MONOMER

5. 5,10-Methylenetetrahydrofolate:3-methyl-2-oxobutanoate hydroxymethyltransferase (MNXR3626_i), EC 2.1.2.11
   (6R)-5,10-methylenetetrahydrofolate + H2O + 3-methyl-2-oxobutanoate <-> (6S)-5,6,7,8-tetrahydrofolate + 2-dehydropantoate  (intracellular)
   Genes: Cyan8802_4432 or MetaCyc_GJC3_4482_MONOMER

6. (R)-Pantoate:NADP+ 2-oxidoreductase (MNXR1788_i), EC 1.1.1.169
   H(+) + NADPH + 2-dehydropantoate <-> NADP(+) + (R)-pantoate  (intracellular)

7. (R)-Pantoate:beta-alanine ligase (AMP-forming) (MNXR4088_i), EC 6.3.2.1
   H(+) + diphosphate(3-) + AMP + (R)-pantothenate <-> beta-alanine zwitterion + ATP + (R)-pantoate  (intracellular)
   Genes: Cyan8802_1109 or MetaCyc_GJC3_1117_MONOMER

8. L-aspartate 1-carboxy-lyase (beta-alanine-forming) (MNXR855_i), EC 4.1.1.11, 4.1.1.15
   H(+) + L-aspartate(1-) <-> CO(2) + beta-alanine zwitterion  (intracellular)
   Genes: Cyan8802_1864 or MetaCyc_GJC3_1876_MONOMER

9. Pantothenate amidohydrolase (MNXR6078_i), EC 3.5.1.22
   H2O + (R)-pantothenate <-> beta-alanine zwitterion + (R)-pantoate  (intracellular)
   Genes: Cyan8802_1109

10. N-[(R)-4'-Phosphopantothenoyl]-L-cysteine carboxy-lyase (MNXR4382_i), EC 4.1.1.36
   H(+) + N-[(R)-4-phosphonatopantothenoyl]-L-cysteinate <-> CO(2) + D-pantetheine 4'-phosphate  (intracellular)
   Genes: Cyan8802_2473 or MetaCyc_GJC3_2495_MONOMER

11. ATP:pantothenate 4'-phosphotransferase (MNXR5843_i), EC 2.7.1.33, 2.7.1.34
   H(+) + D-pantetheine 4'-phosphate + ADP <-> pantetheine + ATP  (intracellular)
   Genes: Cyan8802_2997

12. ATP:pantetheine-4'-phosphate adenylyltransferase (MNXR4514_i), EC 2.7.7.3
   H(+) + ATP + D-pantetheine 4'-phosphate <-> diphosphate(3-) + 3'-dephospho-CoA(2-)  (intracellular)
   Genes: Cyan8802_0627 or MetaCyc_GJC3_630_MONOMER

13. ATP:dephospho-CoA 3'-phosphotransferase (MNXR1772_i), EC 2.7.1.24
   H(+) + CoA + ADP <-> ATP + 3'-dephospho-CoA(2-)  (intracellular)
   Genes: Cyan8802_3605 or MetaCyc_GJC3_3644_MONOMER

14. Dephospho-CoA nucleotidohydrolase (MNXR1773_i), EC 3.6.1.9
   H2O + 3'-dephospho-CoA(2-) <-> 2 H(+) + AMP + D-pantetheine 4'-phosphate  (intracellular)
   Genes: Cyan8802_0627

15. [Acyl-carrier-protein] 4'-pantetheine-phosphohydrolase (MNXR35616_i), EC 3.1.4.14
   H2O + holo-[acyl-carrier protein] <-> apo-[acyl-carrier protein] + D-pantetheine 4'-phosphate  (intracellular)

16. CoA:apo-[acyl-carrier-protein] pantetheinephosphotransferase (MNXR35618_i), EC 2.7.8.-, 2.7.8.7
   CoA + apo-[acyl-carrier protein] <-> adenosine 3',5'-bisphosphate + holo-[acyl-carrier protein]  (intracellular)
   Genes: Cyan8802_0491 or MetaCyc_GJC3_494_MONOMER

17. (R)-4'-Phosphopantothenate:L-cysteine ligase (MNXR4401_i), EC 6.3.2.5
   H(+) + diphosphate(3-) + AMP + N-[(R)-4-phosphonatopantothenoyl]-L-cysteinate <-> ATP + (R)-4'-phosphopantothenate + L-cysteine zwitterion  (intracellular)
   Genes: Cyan8802_2473

18. (R)-4'-Phosphopantothenate:L-cysteine ligase (MNXR4400_i), EC 6.3.2.5
   (R)-4'-phosphopantothenate + L-cysteine zwitterion + CTP(3-) <-> H(+) + diphosphate(3-) + CMP + N-[(R)-4-phosphonatopantothenoyl]-L-cysteinate  (intracellular)
   Genes: Cyan8802_2473 or MetaCyc_GJC3_2495_MONOMER

19. ATP:pantothenate 4'-phosphotransferase (MNXR15661_i), EC 2.7.1.33
   H(+) + N-[(R)-4-phosphonatopantothenoyl]-L-cysteinate + ADP <-> ATP + N-[(R)-pantothenoyl]-L-cysteinate  (intracellular)
   Genes: Cyan8802_2997

20. ATP:pantothenate 4'-phosphotransferase (MNXR4362_i), EC 2.7.1.33
   H(+) + (R)-4'-phosphopantothenate + ADP <-> ATP + (R)-pantothenate  (intracellular)
   Genes: Cyan8802_2997 or MetaCyc_GJC3_3022_MONOMER